AGORA 1.03 Lactobacillus gastricus PS3, a genome-scale metabolic model of Lactobacillus gastricus PS3: subsystems with one or two reactions

Benzoate degradation
1. 4-oxalocrotonate tautomerase
   2-Hydroxymuconate <=> 4-Oxalocrotonate  (cytosol)
   Genes: g.24613.CDS.1635
2. 4-carboxymuconolactone decarboxylase, EC 4.1.1.44
   2-Carboxy-2,5-dihydro-5-oxofuran-2-acetate + H+ => 5-Oxo-4,5-dihydrofuran-2-acetate + CO2  (cytosol)
   Genes: g.24613.CDS.1836 or g.24613.CDS.1332

beta-Alanine metabolism
1. Aminobutyraldehyde Dehydrogenase, EC 1.2.1.-, 1.2.1.19, 1.2.1.3
   4-Aminobutanal + H2O + NAD+ => 4-Aminobutanoate + 2 H+ + NADH  (cytosol)
   Genes: g.24613.CDS.1692
2. Aspartate 1-Decarboxylase, EC 4.1.1.11, 4.1.1.15
   L-aspartate(1-) + H+ => beta-alanine + CO2  (cytosol)
   Genes: g.24613.CDS.1080

Glutathione metabolism
1. Alanyl Aminopeptidase (Cys-Gly), EC 3.4.11.1, 3.4.11.2, 3.4.11.23
   L-cysteinylglycine + H2O => L-cysteine + Glycine  (cytosol)
   Genes: g.24613.CDS.1615 or g.24613.CDS.466
2. Gamma-Glutamylcysteine Synthetase, EC 6.3.2.2
   ATP + L-cysteine + L-glutamate(1-) => ADP + gamma-L-Glutamyl-L-cysteine + H+ + phosphate  (cytosol)
   Genes: g.24613.CDS.1759 or g.24613.CDS.1400 or g.24613.CDS.700

Ascorbate and aldarate metabolism
1. L-ascorbate 6-phosphate lactonase, EC 3.1.1, 3.1.1.-
   L-ascorbate-6-phosphate + H2O => 3-keto-L-gulonate-6-phosphate + H+  (cytosol)
   Genes: g.24613.CDS.5
2. galactarate dehydratase, EC 4.2.1.42
   D-Galactarate => 5-Dehydro-4-deoxy-D-glucarate + H2O  (cytosol)
   Genes: g.24613.CDS.1104

Biotin metabolism
1. biotin-carboxyl-carrier-protein:carbon-dioxide ligase (ADP-forming)
   Holocarboxylase (biotin covalent bound to Lys residue of apoC) + ATP + Bicarbonate => ADP + Carboxybiotin-carboxyl-carrier protein + H+ + phosphate  (cytosol)
   Genes: (g.24613.CDS.407 or g.24613.CDS.812) and (g.24613.CDS.418 or g.24613.CDS.545) and g.24613.CDS.641 and unknown gene
2. Biotinidase (Biotin), EC 3.5.1.12
   Biocytin + H2O => Biotin + L-lysinium(1+)  (cytosol)
   Genes: g.24613.CDS.913 or g.24613.CDS.1704

Aminobenzoate degradation
1. Acylamide aminohydrolase
   Benzamide + H2O => benzoate + Ammonium  (cytosol)
   Genes: g.24613.CDS.395

Tetrahydrobiopterin metabolism
1. 6, 7-Dihydropteridine Reductase, EC 1.5.1.34
   6,7-dihydrobiopterin + H+ + NADH => NAD+ + 5,6,7,8-tetrahydrobiopterin  (cytosol)
   Genes: g.24613.CDS.816
2. NADPH:6, 7-Dihydropteridine Oxidoreductase Ec:1.5.1.34
   6,7-dihydrobiopterin + H+ + NADPH => NADP+ + 5,6,7,8-tetrahydrobiopterin  (cytosol)
   Genes: g.24613.CDS.816

Nucleotide sugar metabolism
1. Glucose-1-Phosphate Thymidylyltransferase, EC 2.7.7.24
   dTTP + D-Glucose 1-phosphate + H+ => dTDP-glucose(2-) + Diphosphate  (cytosol)
   Genes: g.24613.CDS.1472
2. DTDPglucose 4, 6-Dehydratase, EC 4.2.1.46
   dTDP-glucose(2-) => dTDP-4-dehydro-6-deoxy-alpha-D-glucose(2-) + H2O  (cytosol)
   Genes: g.24613.CDS.1104

tRNA Charging
1. Glutamyl-tRNA synthetase, EC 6.1.1, 6.1.1.17, 6.1.1.24
   ATP + L-glutamate(1-) + tRNA (Glu) => AMP + L-Glutamyl-tRNA(Glu) + Diphosphate  (cytosol)
   Genes: g.24613.CDS.1673

Miscellaneous
1. Carboxylic Acid Dissociation
   CO2 + H2O <=> H+ + Bicarbonate  (cytosol)
2. Inorganic Triphosphatase, EC 3.6.1.25
   H2O + triphosphate(5-) => H+ + phosphate + Diphosphate  (cytosol)

Unassigned
1. Oxaloacetate Decarboxylase, EC 1.1.1.38, 1.1.1.40, 4.1.1.3
   H+ + Oxaloacetate => CO2 + pyruvate  (cytosol)
   Genes: g.24613.CDS.1532 or g.24613.CDS.1460
2. ATP:(R)-Glycerate 3-Phosphotransferase Ec:2.7.1.31
   ATP + D-glycerate => 3-Phospho-D-glycerate + ADP + H+  (cytosol)
   Genes: g.24613.CDS.1018 or g.24613.CDS.1119

Oxidative phosphorylation
1. Inorganic Diphosphatase, EC 3.6.1.1
   H2O + Diphosphate => H+ + 2 phosphate  (cytosol)

Vitamin A metabolism
1. Retinol Dehydrogenase (All-Trans), EC 1.1.1.1, 1.1.1.105
   NAD+ + All-trans-Retinol <=> H+ + NADH + All-trans-Retinal  (cytosol)
   Genes: g.24613.CDS.1680 or g.24613.CDS.166 or g.24613.CDS.511 or g.24613.CDS.15 or g.24613.CDS.1613 or g.24613.CDS.762

Lipoate metabolism
1. RE1944, EC 2.7.7.63, 6.3.1.20
   ATP + Lipoate <=> lipoyl-AMP(1-) + Diphosphate  (cytosol)
   Genes: g.24613.CDS.192 or g.24613.CDS.1208 or g.24613.CDS.840

Carbon fixation in photosynthetic organisms
1. Sedoheptulose 1,7-bisphosphate 1-phosphohydrolase
   H2O + Sedoheptulose 1,7-bisphosphate => phosphate + Sedoheptulose 7-phosphate  (cytosol)
   Genes: g.24613.CDS.1871

ROS detoxification
1. hydrogen peroxide reductase (thioredoxin), EC 1.11.1.15, 1.11.1.16
   Hydrogen peroxide + Reduced thioredoxin => 2 H2O + Oxidized thioredoxin  (cytosol)
   Genes: g.24613.CDS.247 or g.24613.CDS.1040 or g.24613.CDS.1338

Sulfur metabolism
1. Thioredoxin reductase (EC 1.8.1.9)
   H+ + NADPH + Oxidized thioredoxin <=> NADP+ + Reduced thioredoxin  (cytosol)
   Genes: g.24613.CDS.763 or g.24613.CDS.250
2. Thiosulfate thiol sulfurtransferase
   2 Reduced glutathione + thiosulfate(2-) <=> Oxidized glutathione + Hydrogen sulfide + Sulfite  (cytosol)
   Genes: g.24613.CDS.1569 or g.24613.CDS.1758 or g.24613.CDS.1164

CoA catabolism
1. ATP:Pantothenate 4-Phosphotransferase, EC 2.7.1.33
   N-[(R)-pantothenoyl]-L-cysteinate + ATP <=> N-((R)-4-Phosphopantothenoyl)-L-cysteine + ADP + H+  (cytosol)
   Genes: g.24613.CDS.93

Bile acid synthesis
1. Alcohol Dehydrogenase Bile Acid Biosynthesis
   NAD+ + 5beta-cholestane-3alpha,7alpha,26-triol <=> H+ + NADH + 3alpha,7alpha-dihydroxy-5beta-cholestan-26-al  (cytosol)
   Genes: g.24613.CDS.762 or g.24613.CDS.1613 or g.24613.CDS.15 or g.24613.CDS.166 or g.24613.CDS.511 or g.24613.CDS.1680